Nitrobacter_winogradskyi_Nb-255_SEED_model (yw595/SEED): Threonine and Homoserine Biosynthesis
Organism: Nitrobacter winogradskyi
4 reactions and 4 genes.

1. ATP:L-aspartate 4-phosphotransferase (rxn00337), EC 2.7.2.4
   ATP + L-Aspartate + H+ <=> ADP + 4-Phospho-L-aspartate  (cytosol)
   Genes: peg.848

2. L-Aspartate-4-semialdehyde:NADP+ oxidoreductase (phosphorylating) (rxn01643), EC 1.2.1.11
   NADPH + 4-Phospho-L-aspartate => NADP + Phosphate + L-Aspartate4-semialdehyde  (cytosol)
   Genes: peg.2872

3. L-Homoserine:NAD+ oxidoreductase (rxn01301), EC 1.1.1.3
   NAD + L-Homoserine <=> NADH + H+ + L-Aspartate4-semialdehyde  (cytosol)
   Genes: peg.1207

4. O-Phospho-L-homoserine phospho-lyase (adding water) (rxn01069), EC 4.2.99.2
   H2O + O-Phospho-L-homoserine => Phosphate + H+ + L-Threonine  (cytosol)
   Genes: peg.699